Shewanella_baltica_S32_bc27_testmultiplegenomes (TheMEMOLab/SalmonMicrobialGenomeAtlas_SMGA): Reactions with no subsystem (part 3 of 3)
Organism: Shewanella baltica
311 reactions and 252 genes.

reaction | equation | compartment | EC | gene rule | PMID
R_rxn09210: Phosphatidylserine syntase n C18 0 | L-Serine + CDP-1,2-dioctadecanoylglycerol → 2 H+ + CMP + Phosphatidylserine (dioctadecanoyl, n-C18:0) | cytosol | 2.7.8.8 | Shewanella_baltica_S32_bc27__testmultiplegenomes.RAST.CDS.1088 or Shewanella_baltica_S32_bc27__testmultiplegenomes.RAST.CDS.2361 | -
R_rxn09202: Phosphatidylserine decarboxylase n C18 0 | 2 H+ + Phosphatidylserine (dioctadecanoyl, n-C18:0) → CO2 + Phosphatidylethanolamine (dioctadecanoyl, n-C18:0) | cytosol | 4.1.1.65 | Shewanella_baltica_S32_bc27__testmultiplegenomes.RAST.CDS.580 | -
R_rxn10226: isoheptadecanoyl CDPdiacylglycerol serine O phosphatidyltransferase | L-Serine + cdpdihpdecg → 2 H+ + CMP + psi17 | cytosol | 2.7.8.8 | Shewanella_baltica_S32_bc27__testmultiplegenomes.RAST.CDS.2361 or Shewanella_baltica_S32_bc27__testmultiplegenomes.RAST.CDS.1088 | -
R_rxn10232: isoheptadecanoyl phosphatidylserine decarboxylase | 2 H+ + psi17 → CO2 + pei17 | cytosol | 4.1.1.65 | Shewanella_baltica_S32_bc27__testmultiplegenomes.RAST.CDS.580 | -
R_rxn10227: anteisoheptadecanoyl CDPdiacylglycerol serine O phosphatidyltransferase | L-Serine + cdpdaihpdecg → 2 H+ + CMP + psai17 | cytosol | 2.7.8.8 | Shewanella_baltica_S32_bc27__testmultiplegenomes.RAST.CDS.2361 or Shewanella_baltica_S32_bc27__testmultiplegenomes.RAST.CDS.1088 | -
R_rxn10233: anteisoheptadecanoyl phosphatidylserine decarboxylase | 2 H+ + psai17 → CO2 + peai17 | cytosol | 4.1.1.65 | Shewanella_baltica_S32_bc27__testmultiplegenomes.RAST.CDS.580 | -
R_rxn10228: isotetradecanoyl CDPdiacylglycerol serine O phosphatidyltransferase | L-Serine + cdpditdecg → 2 H+ + CMP + psi14 | cytosol | 2.7.8.8 | Shewanella_baltica_S32_bc27__testmultiplegenomes.RAST.CDS.1088 or Shewanella_baltica_S32_bc27__testmultiplegenomes.RAST.CDS.2361 | -
R_rxn10234: isotetradecanoyl phosphatidylserine decarboxylase | 2 H+ + psi14 → CO2 + pei14 | cytosol | 4.1.1.65 | Shewanella_baltica_S32_bc27__testmultiplegenomes.RAST.CDS.580 | -
R_rxn10229: isopentadecanoyl CDPdiacylglycerol serine O phosphatidyltransferase | L-Serine + cdpdipdecg → 2 H+ + CMP + psi15 | cytosol | 2.7.8.8 | Shewanella_baltica_S32_bc27__testmultiplegenomes.RAST.CDS.2361 or Shewanella_baltica_S32_bc27__testmultiplegenomes.RAST.CDS.1088 | -
R_rxn10235: isopentadecanoyl phosphatidylserine decarboxylase | 2 H+ + psi15 → CO2 + pei15 | cytosol | 4.1.1.65 | Shewanella_baltica_S32_bc27__testmultiplegenomes.RAST.CDS.580 | -
R_rxn10230: anteisopentadecanoyl CDPdiacylglycerol serine O phosphatidyltransferase | L-Serine + cdpdaipdecg → 2 H+ + CMP + psai15 | cytosol | 2.7.8.8 | Shewanella_baltica_S32_bc27__testmultiplegenomes.RAST.CDS.2361 or Shewanella_baltica_S32_bc27__testmultiplegenomes.RAST.CDS.1088 | -
R_rxn10236: anteisopentadecanoyl phosphatidylserine decarboxylase | 2 H+ + psai15 → CO2 + peai15 | cytosol | 4.1.1.65 | Shewanella_baltica_S32_bc27__testmultiplegenomes.RAST.CDS.580 | -
R_rxn10231: isohexadecanoyl CDPdiacylglycerol serine O phosphatidyltransferase | L-Serine + cdpdihdecg → 2 H+ + CMP + psi16 | cytosol | 2.7.8.8 | Shewanella_baltica_S32_bc27__testmultiplegenomes.RAST.CDS.2361 or Shewanella_baltica_S32_bc27__testmultiplegenomes.RAST.CDS.1088 | -
R_rxn10237: isohexadecanoyl phosphatidylserine decarboxylase | 2 H+ + psi16 → CO2 + pei16 | cytosol | 4.1.1.65 | Shewanella_baltica_S32_bc27__testmultiplegenomes.RAST.CDS.580 | -
R_rxn08307: CDP diacylglycerol synthetase n C14 0 | CTP + 1,2-ditetradecanoyl-sn-glycerol 3-phosphate → H+ + Diphosphate + CDP-1,2-ditetradecanoylglycerol | cytosol | 2.7.7.41 | Shewanella_baltica_S32_bc27__testmultiplegenomes.RAST.CDS.1476 | -
R_rxn08441: myristoyl CoA hydrolase | H2O + Tetradecanoyl-CoA (n-C14:0CoA) → H+ + CoA + Tetradecanoate (n-C14:0) | cytosol | 3.1.2.2 | Shewanella_baltica_S32_bc27__testmultiplegenomes.RAST.CDS.2999 | -
R_rxn05557: iron III dicitrate transport via ABC system | ATP [cytosol] + H2O [cytosol] + 2 Citrate [extracellular space] + Iron (Fe3+) [extracellular space] → H+ [cytosol] + ADP [cytosol] + Phosphate [cytosol] + Iron (Fe3+) [cytosol] + 2 Citrate [cytosol] | several | - | Shewanella_baltica_S32_bc27__testmultiplegenomes.RAST.CDS.969 | -
R_rxn05734: aldehyde dehydrogenase glyoxylate NAD | H2O + NAD+ + Glyoxylate ⇌ 2 H+ + NADH + Oxalate | cytosol | - | Shewanella_baltica_S32_bc27__testmultiplegenomes.RAST.CDS.1001 or Shewanella_baltica_S32_bc27__testmultiplegenomes.RAST.CDS.265 | -
R_rxn05735: aldehyde dehydrogenase aminoacetaldehyde NAD | H2O + NAD+ + Aminoacetaldehyde → 2 H+ + NADH + Glycine | cytosol | - | Shewanella_baltica_S32_bc27__testmultiplegenomes.RAST.CDS.265 or Shewanella_baltica_S32_bc27__testmultiplegenomes.RAST.CDS.1001 | -
R_rxn05759: hydrogen ferredoxin oxidoreductase | 2 H+ + 2 Reduced ferredoxin ⇌ Hydrogen + 2 Oxidized ferredoxin | cytosol | 1.12.7.2, 1.12.99.- | Shewanella_baltica_S32_bc27__testmultiplegenomes.RAST.CDS.1103 or Shewanella_baltica_S32_bc27__testmultiplegenomes.RAST.CDS.4105 or Shewanella_baltica_S32_bc27__testmultiplegenomes.RAST.CDS.3495 or Shewanella_baltica_S32_bc27__testmultiplegenomes.RAST.CDS.3496 | -
R_rxn05937: Ferredoxin NADP plus oxidoreductase | H+ + NADP+ + Reduced ferredoxin → NADPH + Oxidized ferredoxin | cytosol | 1.18.1.2 | Shewanella_baltica_S32_bc27__testmultiplegenomes.RAST.CDS.666 | -
R_rxn06526: protein dithiol NADP plus oxidoreductase | NADP+ + prodthl ⇌ H+ + NADPH + prodslfd | cytosol | 1.8.1.8 | Shewanella_baltica_S32_bc27__testmultiplegenomes.RAST.CDS.3824 | -
R_rxn07976: 3 hydroxyacyl acyl carrier protein dehydratase n C12 1 | (R)-3-hydroxy-cis-dodec-5-enoyl-[acyl-carrier protein] ⇌ H2O + Trans-3-cis-5-dodecenoyl-[acyl-carrier protein] | cytosol | 4.2.1.61 | Shewanella_baltica_S32_bc27__testmultiplegenomes.RAST.CDS.2673 or Shewanella_baltica_S32_bc27__testmultiplegenomes.RAST.CDS.1482 | -
R_rxn07977: 3 hydroxyacyl acyl carrier protein dehydratase n C14 1 | (R)-3-hydroxy-cis-myristol-7-eoyl-[acyl-carrier protein] ⇌ H2O + Trans-3-cis-7-myristoleoyl-[acyl-carrier protein] | cytosol | 4.2.1.61 | Shewanella_baltica_S32_bc27__testmultiplegenomes.RAST.CDS.1482 or Shewanella_baltica_S32_bc27__testmultiplegenomes.RAST.CDS.2673 | -
R_rxn07978: 3 hydroxyacyl acyl carrier protein dehydratase n C16 1 | (R)-3-hydroxy-cis-palm-9-eoyl-[acyl-carrier protein] ⇌ H2O + Trans-3-cis-9-palmitoleoyl-[acyl-carrier protein] | cytosol | 4.2.1.61 | Shewanella_baltica_S32_bc27__testmultiplegenomes.RAST.CDS.2673 | -
R_rxn07980: 3 hydroxyacyl acyl carrier protein dehydratase n C18 1 | (R)-3-hydroxy-cis-vacc-11-enoyl-[acyl-carrier protein] ⇌ H2O + Trans-3-cis-11-vacceoyl-[acyl-carrier protein] | cytosol | 4.2.1.61 | Shewanella_baltica_S32_bc27__testmultiplegenomes.RAST.CDS.2673 | -
R_rxn07981: 3 hydroxyacyl acyl carrier protein dehydratase n C4 0 | (3R)-3-Hydroxyacyl-[acyl-carrier protein] ⇌ H2O + But-2-enoyl-[acyl-carrier protein] | cytosol | 4.2.1.58 | Shewanella_baltica_S32_bc27__testmultiplegenomes.RAST.CDS.2673 | -
R_rxn08073: N Acetyl D glucosamineanhydrousN Acetylmuramyl tripeptide amidase periplasm | H2O + N-Acetyl-D-glucosamine(anhydrous)N-Acetylmuramyl-tripeptide ⇌ L-alanine-D-glutamate-meso-2,6-diaminoheptanedioate + N-Acetyl-D-glucosamine(anhydrous)N-Acetylmuramic acid | cytosol | - | Shewanella_baltica_S32_bc27__testmultiplegenomes.RAST.CDS.4028 or (Shewanella_baltica_S32_bc27__testmultiplegenomes.RAST.CDS.586 or Shewanella_baltica_S32_bc27__testmultiplegenomes.RAST.CDS.587) | -
R_rxn08123: anhydrous N Acetylmuramyl tripeptide amidase | H2O + 1,6-anhydrous-N-Acetylmuramyl-tripeptide ⇌ L-alanine-D-glutamate-meso-2,6-diaminoheptanedioate + 1,6-anhydrous-N-Acetylmuramate | cytosol | - | Shewanella_baltica_S32_bc27__testmultiplegenomes.RAST.CDS.4028 or (Shewanella_baltica_S32_bc27__testmultiplegenomes.RAST.CDS.587 or Shewanella_baltica_S32_bc27__testmultiplegenomes.RAST.CDS.586) | -
R_rxn08124: anhydrous N Acetylmuramyl tetrapeptide amidase | H2O + 1,6-anhydrous-N-Acetylmuramyl-tetrapeptide ⇌ 1,6-anhydrous-N-Acetylmuramate + L-alanine-D-glutamate-meso-2,6-diaminoheptanedioate-D-alanine | cytosol | - | Shewanella_baltica_S32_bc27__testmultiplegenomes.RAST.CDS.4028 or (Shewanella_baltica_S32_bc27__testmultiplegenomes.RAST.CDS.587 or Shewanella_baltica_S32_bc27__testmultiplegenomes.RAST.CDS.586) | -
R_rxn09360: UDP N acetylmuramate L alanyl gamma D glutamyl meso diaminopimelate D alanine ligase | ATP + UDP-N-acetylmuramate + L-alanine-D-glutamate-meso-2,6-diaminoheptanedioate-D-alanine → H+ + ADP + Phosphate + UDP-N-acetylmuramoyl-L-alanyl-D-gamma-glutamyl-meso-2,6-diaminopimelate-D-alanine | cytosol | - | Shewanella_baltica_S32_bc27__testmultiplegenomes.RAST.CDS.3702 | -
R_rxn08136: 1 6 anhydrous N Acetylmuramate kinase | ATP + H2O + 1,6-anhydrous-N-Acetylmuramate → ADP + N-acetylmuramate 6-phosphate | cytosol | - | Shewanella_baltica_S32_bc27__testmultiplegenomes.RAST.CDS.1208 | -
R_rxn08129: Amylomaltase maltohexaose | Maltose + Maltohexaose ⇌ D-Glucose + Maltoheptaose | cytosol | 2.4.1.25 | Shewanella_baltica_S32_bc27__testmultiplegenomes.RAST.CDS.3245 | -
R_rxn08934: Maltodextrin glucosidase maltopentaose | H2O + Maltopentaose ⇌ D-Glucose + Maltotetraose | cytosol | - | Shewanella_baltica_S32_bc27__testmultiplegenomes.RAST.CDS.2060 or Shewanella_baltica_S32_bc27__testmultiplegenomes.RAST.CDS.2229 | -
R_rxn08935: Maltodextrin glucosidase maltohexaose | H2O + Maltohexaose ⇌ D-Glucose + Maltopentaose | cytosol | - | Shewanella_baltica_S32_bc27__testmultiplegenomes.RAST.CDS.2229 or Shewanella_baltica_S32_bc27__testmultiplegenomes.RAST.CDS.2060 | -
R_rxn08941: Maltodextrin phosphorylase maltopentaose | Phosphate + Maltopentaose ⇌ D-Glucose 1-phosphate + Maltotetraose | cytosol | - | Shewanella_baltica_S32_bc27__testmultiplegenomes.RAST.CDS.3242 | -
R_rxn08942: Maltodextrin phosphorylase maltohexaose | Phosphate + Maltohexaose ⇌ D-Glucose 1-phosphate + Maltopentaose | cytosol | - | Shewanella_baltica_S32_bc27__testmultiplegenomes.RAST.CDS.3242 | -
R_rxn08131: 4 amino 2 methyl 5 phosphomethylpyrimidine synthetase | H2O + NAD+ + 5-amino-1-(5-phospho-D-ribosyl)imidazole ⇌ 4 H+ + NADH + 2 Formate + 4-Amino-2-methyl-5-phosphomethylpyrimidine | cytosol | - | Shewanella_baltica_S32_bc27__testmultiplegenomes.RAST.CDS.2422 | -
R_rxn08137: P1 P5 bis5 adenosylpentaphosphate nucleotidohydrolase ATP forming | H2O + P1,P5-Bis(5'-adenosyl) pentaphosphate ⇌ ATP + ADP | cytosol | 3.6.1.61 | Shewanella_baltica_S32_bc27__testmultiplegenomes.RAST.CDS.1041 | -
R_rxn08294: diacylglycerol kinase n C12 0 | ATP + 1,2-Diacyl-sn-glycerol (didodecanoyl, n-C12:0) → ADP + 1,2-didodecanoyl-sn-glycerol 3-phosphate | cytosol | 2.7.1.107 | Shewanella_baltica_S32_bc27__testmultiplegenomes.RAST.CDS.1881 | -
R_rxn08306: CDP diacylglycerol synthetase n C12 0 | CTP + 1,2-didodecanoyl-sn-glycerol 3-phosphate → H+ + Diphosphate + CDP-1,2-didodecanoylglycerol | cytosol | 2.7.7.41 | Shewanella_baltica_S32_bc27__testmultiplegenomes.RAST.CDS.1476 | -
R_rxn08295: diacylglycerol kinase n C14 0 | ATP + 1,2-Diacyl-sn-glycerol (ditetradecanoyl, n-C14:0) → ADP + 1,2-ditetradecanoyl-sn-glycerol 3-phosphate | cytosol | 2.7.1.107 | Shewanella_baltica_S32_bc27__testmultiplegenomes.RAST.CDS.1881 | -
R_rxn08296: diacylglycerol kinase n C14 1 | ATP + 1,2-Diacyl-sn-glycerol (ditetradec-7-enoyl, n-C14:1) → ADP + 1,2-ditetradec-7-enoyl-sn-glycerol 3-phosphate | cytosol | 2.7.1.107 | Shewanella_baltica_S32_bc27__testmultiplegenomes.RAST.CDS.1881 | -
R_rxn08308: CDP diacylglycerol synthetase n C14 1 | CTP + 1,2-ditetradec-7-enoyl-sn-glycerol 3-phosphate → H+ + Diphosphate + CDP-1,2-ditetradec-7-enoylglycerol | cytosol | 2.7.7.41 | Shewanella_baltica_S32_bc27__testmultiplegenomes.RAST.CDS.1476 | -
R_rxn08297: diacylglycerol kinase n C16 0 | ATP + 1,2-Diacyl-sn-glycerol (dihexadecanoyl, n-C16:0) → ADP + 1,2-dihexadecanoyl-sn-glycerol 3-phosphate | cytosol | 2.7.1.107 | Shewanella_baltica_S32_bc27__testmultiplegenomes.RAST.CDS.1881 | -
R_rxn08309: CDP diacylglycerol synthetase n C16 0 | CTP + 1,2-dihexadecanoyl-sn-glycerol 3-phosphate → H+ + Diphosphate + CDP-1,2-dihexadecanoylglycerol | cytosol | 2.7.7.41 | Shewanella_baltica_S32_bc27__testmultiplegenomes.RAST.CDS.1476 | -
R_rxn08298: diacylglycerol kinase n C16 1 | ATP + 1,2-Diacyl-sn-glycerol (dihexadec-9-enoyl, n-C16:1) → ADP + 1,2-dihexadec-9-enoyl-sn-glycerol 3-phosphate | cytosol | 2.7.1.107 | Shewanella_baltica_S32_bc27__testmultiplegenomes.RAST.CDS.1881 | -
R_rxn08310: CDP diacylglycerol synthetase n C16 1 | CTP + 1,2-dihexadec-9-enoyl-sn-glycerol 3-phosphate → H+ + Diphosphate + CDP-1,2-dihexadec-9-enoylglycerol | cytosol | 2.7.7.41 | Shewanella_baltica_S32_bc27__testmultiplegenomes.RAST.CDS.1476 | -
R_rxn08299: diacylglycerol kinase n C18 0 | ATP + 1,2-Diacyl-sn-glycerol (dioctadecanoyl, n-C18:0) → ADP + 1,2-dioctadecanoyl-sn-glycerol 3-phosphate | cytosol | 2.7.1.107 | Shewanella_baltica_S32_bc27__testmultiplegenomes.RAST.CDS.1881 | -
R_rxn08311: CDP diacylglycerol synthetase n C18 0 | CTP + 1,2-dioctadecanoyl-sn-glycerol 3-phosphate → H+ + Diphosphate + CDP-1,2-dioctadecanoylglycerol | cytosol | 2.7.7.41 | Shewanella_baltica_S32_bc27__testmultiplegenomes.RAST.CDS.1476 | -
R_rxn08442: fatty acid CoA thioesterase tetradecenoate | H2O + Tetradecenoyl-CoA;(2E)-Tetradecenoyl-CoA → 2 H+ + CoA + Tetradecenoate (n-C14:1) | cytosol | - | Shewanella_baltica_S32_bc27__testmultiplegenomes.RAST.CDS.2999 | -
R_rxn08502: enterobactin FeIII binding spontaneous | Enterochelin + Iron (Fe3+) → Fe-enterobactin | extracellular space | - | unknown gene | -
R_rxn08667: Gp4G hydrolase | H2O + gppppg ⇌ 2 GDP | cytosol | - | Shewanella_baltica_S32_bc27__testmultiplegenomes.RAST.CDS.1041 | -
R_rxn08819: Lysophospholipase L2 2 acylglycerophosphotidate n C14 1 | H2O + 2-tetradec-7-enoyl-sn-glycerol 3-phosphate → 2 H+ + Glycerol 3-phosphate + Tetradecenoate (n-C14:1) | cytosol | 3.1.1.5 | Shewanella_baltica_S32_bc27__testmultiplegenomes.RAST.CDS.3519 or Shewanella_baltica_S32_bc27__testmultiplegenomes.RAST.CDS.4460 | -
R_rxn08840: Lysophospholipase L2 2 acylglycerophosphoethanolamine n C14 1 | H2O + 2-Acyl-sn-glycero-3-phosphoethanolamine (n-C14:1) → H+ + Sn-Glycero-3-phosphoethanolamine + Tetradecenoate (n-C14:1) | cytosol | 3.1.1.5 | Shewanella_baltica_S32_bc27__testmultiplegenomes.RAST.CDS.3519 or Shewanella_baltica_S32_bc27__testmultiplegenomes.RAST.CDS.4460 | -
R_rxn08847: Lysophospholipase L2 2 acylglycerophosphoglycerol n C14 1 | H2O + 2-Acyl-sn-glycero-3-phosphoglycerol (n-C14:1) → H+ + Tetradecenoate (n-C14:1) + Glycerophosphoglycerol | cytosol | 3.1.1.5 | Shewanella_baltica_S32_bc27__testmultiplegenomes.RAST.CDS.3519 or Shewanella_baltica_S32_bc27__testmultiplegenomes.RAST.CDS.4460 | -
R_rxn08890: murein D D carboxypeptidase murein5px4p periplasm | H2O + Two disacharide linked murein units, pentapeptide crosslinked tetrapeptide (A2pm->D-ala) (middle of chain) ⇌ D-Alanine + Two disacharide linked murein units, tetrapeptide corsslinked tetrapeptide (A2pm->D-ala) (middle of chain) | cytosol | 3.4.16.4 | Shewanella_baltica_S32_bc27__testmultiplegenomes.RAST.CDS.3469 or Shewanella_baltica_S32_bc27__testmultiplegenomes.RAST.CDS.2364 | -
R_rxn08893: murein D D carboxypeptidase murein5p4p periplasm | H2O + Two linked disacharide pentapeptide and tetrapeptide murein units (uncrosslinked, middle of chain) ⇌ D-Alanine + Two linked disacharide tetrapeptide murein units (uncrosslinked, middle of chain) | cytosol | 3.4.16.4 | Shewanella_baltica_S32_bc27__testmultiplegenomes.RAST.CDS.3469 or Shewanella_baltica_S32_bc27__testmultiplegenomes.RAST.CDS.2364 | -
R_rxn08898: murein D D endopeptidase murein4px4px4p periplasm | H2O + Three disacharide linked murein units (tetrapeptide crosslinked tetrapeptide (A2pm->D-ala) & tetrapeptide corsslinked tetrapeptide (A2pm->D-ala)) (middle of chain) ⇌ Three disacharide linked murein units (tetrapeptide crosslinked tetrapeptide (A2pm->D-ala), one uncrosslinked tetrapaptide) (middle of chain) | cytosol | - | Shewanella_baltica_S32_bc27__testmultiplegenomes.RAST.CDS.2364 or Shewanella_baltica_S32_bc27__testmultiplegenomes.RAST.CDS.3469 | -
R_rxn09012: RXN0 5074c | H2O + XTP → H+ + Phosphate + XDP | cytosol | 3.6.1.-, 3.6.1.15 | Shewanella_baltica_S32_bc27__testmultiplegenomes.RAST.CDS.3663 | -
R_rxn09014: RXN0 5107c | H2O + DTTP → 2 H+ + Diphosphate + DTMP | cytosol | 3.6.1.- | Shewanella_baltica_S32_bc27__testmultiplegenomes.RAST.CDS.3323 | -
R_rxn09176: polyphosphate kinase | ATP + Phosphate ⇌ ADP + Diphosphate | cytosol | 2.7.4.1 | Shewanella_baltica_S32_bc27__testmultiplegenomes.RAST.CDS.1865 | -
R_rxn09240: Sulfate adenyltransferase | ATP + H2O + GTP + Sulfate → H+ + Phosphate + Diphosphate + GDP + Adenosine 5'-phosphosulfate | cytosol | - | Shewanella_baltica_S32_bc27__testmultiplegenomes.RAST.CDS.918 and Shewanella_baltica_S32_bc27__testmultiplegenomes.RAST.CDS.917 | -
R_rxn10060: NAD kinase dTTP | NAD+ + DTTP → H+ + NADP+ + DTDP | cytosol | 2.7.1.23 | Shewanella_baltica_S32_bc27__testmultiplegenomes.RAST.CDS.3215 | -
R_rxn10126: succinate dehyrdogenase | FADH2 + Ubiquinone-8 → H+ + FAD + Ubiquinol-8 | cytosol | - | Shewanella_baltica_S32_bc27__testmultiplegenomes.RAST.CDS.2622 or Shewanella_baltica_S32_bc27__testmultiplegenomes.RAST.CDS.2621 | -
R_rxn10192: CDP glycerol polyglycerophosphate glycerophosphotransferase | 45 CDPglycerol + acbdma14gapuc ⇌ 45 H+ + 45 CMP + prl45tca | cytosol | 2.7.8.12 | Shewanella_baltica_S32_bc27__testmultiplegenomes.RAST.CDS.2736 or Shewanella_baltica_S32_bc27__testmultiplegenomes.RAST.CDS.2737 | -
R_rxn10253: isoheptadecanoyl Diacylglycerol kinase | ATP + 12dihdglyc ⇌ ADP + pai17 | cytosol | 2.7.1.107 | Shewanella_baltica_S32_bc27__testmultiplegenomes.RAST.CDS.1881 | -
R_rxn10220: isoheptadecanoyl phosphatidate cytidylyltransferase | CTP + pai17 → H+ + Diphosphate + cdpdihpdecg | cytosol | 2.7.7.41 | Shewanella_baltica_S32_bc27__testmultiplegenomes.RAST.CDS.1476 | -
R_rxn10254: anteisoheptadecanoyl Diacylglycerol kinase | ATP + 12daihdglyc ⇌ ADP + paai17 | cytosol | 2.7.1.107 | Shewanella_baltica_S32_bc27__testmultiplegenomes.RAST.CDS.1881 | -
R_rxn10221: anteisoheptadecanoyl phosphatidate cytidylyltransferase | CTP + paai17 → H+ + Diphosphate + cdpdaihpdecg | cytosol | 2.7.7.41 | Shewanella_baltica_S32_bc27__testmultiplegenomes.RAST.CDS.1476 | -
R_rxn10255: isotetradecanoyl Diacylglycerol kinase | ATP + 12ditdglyc ⇌ ADP + pai14 | cytosol | 2.7.1.107 | Shewanella_baltica_S32_bc27__testmultiplegenomes.RAST.CDS.1881 | -
R_rxn10222: isotetradecanoyl phosphatidate cytidylyltransferase | CTP + pai14 → H+ + Diphosphate + cdpditdecg | cytosol | 2.7.7.41 | Shewanella_baltica_S32_bc27__testmultiplegenomes.RAST.CDS.1476 | -
R_rxn10256: isopentadecanoyl Diacylglycerol kinase | ATP + 12dipdglyc ⇌ ADP + pai15 | cytosol | 2.7.1.107 | Shewanella_baltica_S32_bc27__testmultiplegenomes.RAST.CDS.1881 | -
R_rxn10223: isopentadecanoyl phosphatidate cytidylyltransferase | CTP + pai15 → H+ + Diphosphate + cdpdipdecg | cytosol | 2.7.7.41 | Shewanella_baltica_S32_bc27__testmultiplegenomes.RAST.CDS.1476 | -
R_rxn10257: anteisopentadecanoyl Diacylglycerol kinase | ATP + 12daipdglyc ⇌ ADP + paai15 | cytosol | 2.7.1.107 | Shewanella_baltica_S32_bc27__testmultiplegenomes.RAST.CDS.1881 | -
R_rxn10224: anteisopentadecanoyl phosphatidate cytidylyltransferase | CTP + paai15 → H+ + Diphosphate + cdpdaipdecg | cytosol | 2.7.7.41 | Shewanella_baltica_S32_bc27__testmultiplegenomes.RAST.CDS.1476 | -
R_rxn10258: isohexadecanoyl Diacylglycerol kinase | ATP + 12dixdglyc → ADP + pai16 | cytosol | 2.7.1.107 | Shewanella_baltica_S32_bc27__testmultiplegenomes.RAST.CDS.1881 | -
R_rxn10225: isohexadecanoyl phosphatidate cytidylyltransferase | CTP + pai16 → H+ + Diphosphate + cdpdihdecg | cytosol | 2.7.7.41 | Shewanella_baltica_S32_bc27__testmultiplegenomes.RAST.CDS.1476 | -
R_rxn10289: palmitoyl lipoteichoic acid synthesis n24 linked unsubstituted | 24 CDPglycerol + diglcpg160 ⇌ 24 H+ + 24 CMP + palmtca1 | cytosol | 2.7.8.12 | Shewanella_baltica_S32_bc27__testmultiplegenomes.RAST.CDS.2737 or Shewanella_baltica_S32_bc27__testmultiplegenomes.RAST.CDS.2736 | -
R_rxn10290: myristoyl lipoteichoic acid synthesis n24 linked unsubstituted | 24 CDPglycerol + diglcpg140 ⇌ 24 H+ + 24 CMP + myrstca1 | cytosol | 2.7.8.12 | Shewanella_baltica_S32_bc27__testmultiplegenomes.RAST.CDS.2737 or Shewanella_baltica_S32_bc27__testmultiplegenomes.RAST.CDS.2736 | -
R_rxn10291: stearoyl lipoteichoic acid synthesis n24 linked unsubstituted | 24 CDPglycerol + diglcpg180 ⇌ 24 H+ + 24 CMP + sttca1 | cytosol | 2.7.8.12 | Shewanella_baltica_S32_bc27__testmultiplegenomes.RAST.CDS.2737 or Shewanella_baltica_S32_bc27__testmultiplegenomes.RAST.CDS.2736 | -
R_rxn10292: isoheptadecanoyl lipoteichoic acid synthesis n24 linked unsubstituted | 24 CDPglycerol + diglcpgi17 ⇌ 24 H+ + 24 CMP + i17tca1 | cytosol | 2.7.8.12 | Shewanella_baltica_S32_bc27__testmultiplegenomes.RAST.CDS.2737 or Shewanella_baltica_S32_bc27__testmultiplegenomes.RAST.CDS.2736 | -
R_rxn10293: anteisoheptadecanoyl lipoteichoic acid synthesis n24 linked unsubstituted | 24 CDPglycerol + diglcpgai17 ⇌ 24 H+ + 24 CMP + ai17tca1 | cytosol | 2.7.8.12 | Shewanella_baltica_S32_bc27__testmultiplegenomes.RAST.CDS.2736 or Shewanella_baltica_S32_bc27__testmultiplegenomes.RAST.CDS.2737 | -
R_rxn10294: isotetradecanoyl lipoteichoic acid synthesis n24 linked unsubstituted | 24 CDPglycerol + diglcpgi14 ⇌ 24 H+ + 24 CMP + i14tca1 | cytosol | 2.7.8.12 | Shewanella_baltica_S32_bc27__testmultiplegenomes.RAST.CDS.2736 or Shewanella_baltica_S32_bc27__testmultiplegenomes.RAST.CDS.2737 | -
R_rxn10295: isopentadecanoyl lipoteichoic acid synthesis n24 linked unsubstituted | 24 CDPglycerol + diglcpgi15 ⇌ 24 H+ + 24 CMP + i15tca1 | cytosol | 2.7.8.12 | Shewanella_baltica_S32_bc27__testmultiplegenomes.RAST.CDS.2736 or Shewanella_baltica_S32_bc27__testmultiplegenomes.RAST.CDS.2737 | -
R_rxn10296: anteisopentadecanoyl lipoteichoic acid synthesis n24 linked unsubstituted | 24 CDPglycerol + diglcpgai15 ⇌ 24 H+ + 24 CMP + ai15tca1 | cytosol | 2.7.8.12 | Shewanella_baltica_S32_bc27__testmultiplegenomes.RAST.CDS.2736 or Shewanella_baltica_S32_bc27__testmultiplegenomes.RAST.CDS.2737 | -
R_rxn10297: isohexadecanoyl lipoteichoic acid synthesis n24 linked unsubstituted | 24 CDPglycerol + diglcpgi16 ⇌ 24 H+ + 24 CMP + i16tca1 | cytosol | 2.7.8.12 | Shewanella_baltica_S32_bc27__testmultiplegenomes.RAST.CDS.2736 or Shewanella_baltica_S32_bc27__testmultiplegenomes.RAST.CDS.2737 | -
R_rxn11663: 4 phosphonooxythreonine NAD oxidoreductase | NAD+ + O-Phospho-4-hydroxy-L-threonine → CO2 + NADH + 3a2opp | cytosol | 1.1.1.262 | Shewanella_baltica_S32_bc27__testmultiplegenomes.RAST.CDS.1044 | -
R_rxn11944: Methyltransferase | S-Adenosyl-L-methionine + thglu → H+ + S-Adenosyl-L-homocysteine + 5mthglu | cytosol | 2.1.1.- | Shewanella_baltica_S32_bc27__testmultiplegenomes.RAST.CDS.3326 or Shewanella_baltica_S32_bc27__testmultiplegenomes.RAST.CDS.729 | -
R_rxn12638: methionyl aminopeptidase | H2O + Glycylproline → Glycine + L-Proline | cytosol | - | Shewanella_baltica_S32_bc27__testmultiplegenomes.RAST.CDS.1470 or (Shewanella_baltica_S32_bc27__testmultiplegenomes.RAST.CDS.1937 or Shewanella_baltica_S32_bc27__testmultiplegenomes.RAST.CDS.2017) or (Shewanella_baltica_S32_bc27__testmultiplegenomes.RAST.CDS.3583 or Shewanella_baltica_S32_bc27__testmultiplegenomes.RAST.CDS.2544) or (Shewanella_baltica_S32_bc27__testmultiplegenomes.RAST.CDS.3619 or Shewanella_baltica_S32_bc27__testmultiplegenomes.RAST.CDS.1267) or (Shewanella_baltica_S32_bc27__testmultiplegenomes.RAST.CDS.1937 or Shewanella_baltica_S32_bc27__testmultiplegenomes.RAST.CDS.2017) or Shewanella_baltica_S32_bc27__testmultiplegenomes.RAST.CDS.833 | -
R_rxn13741: proline oxidase | L-Proline + Ubiquinone-8 → H+ + 1-Pyrroline-5-carboxylate + Ubiquinol-8 | cytosol | 1.5.1.2 | Shewanella_baltica_S32_bc27__testmultiplegenomes.RAST.CDS.866 | -
R_rxn12643: RXN0 6979c | H2O + L alaninylleucine → L-Alanine + L-Leucine | cytosol | 3.4.13.18 | Shewanella_baltica_S32_bc27__testmultiplegenomes.RAST.CDS.1470 or (Shewanella_baltica_S32_bc27__testmultiplegenomes.RAST.CDS.2017 or Shewanella_baltica_S32_bc27__testmultiplegenomes.RAST.CDS.1937) or (Shewanella_baltica_S32_bc27__testmultiplegenomes.RAST.CDS.3583 or Shewanella_baltica_S32_bc27__testmultiplegenomes.RAST.CDS.2544) or (Shewanella_baltica_S32_bc27__testmultiplegenomes.RAST.CDS.3619 or Shewanella_baltica_S32_bc27__testmultiplegenomes.RAST.CDS.1267) or (Shewanella_baltica_S32_bc27__testmultiplegenomes.RAST.CDS.1937 or Shewanella_baltica_S32_bc27__testmultiplegenomes.RAST.CDS.2017) or Shewanella_baltica_S32_bc27__testmultiplegenomes.RAST.CDS.833 | -
R_rxn13782: Protein biosynthesis | → proteinsynth | cytosol | - | (Shewanella_baltica_S32_bc27__testmultiplegenomes.RAST.CDS.1625 and Shewanella_baltica_S32_bc27__testmultiplegenomes.RAST.CDS.3750 and Shewanella_baltica_S32_bc27__testmultiplegenomes.RAST.CDS.226 and Shewanella_baltica_S32_bc27__testmultiplegenomes.RAST.CDS.231 and Shewanella_baltica_S32_bc27__testmultiplegenomes.RAST.CDS.201 and Shewanella_baltica_S32_bc27__testmultiplegenomes.RAST.CDS.3459 and Shewanella_baltica_S32_bc27__testmultiplegenomes.RAST.CDS.1906 and Shewanella_baltica_S32_bc27__testmultiplegenomes.RAST.CDS.213 and Shewanella_baltica_S32_bc27__testmultiplegenomes.RAST.CDS.1210 and Shewanella_baltica_S32_bc27__testmultiplegenomes.RAST.CDS.3739 and Shewanella_baltica_S32_bc27__testmultiplegenomes.RAST.CDS.1031 and Shewanella_baltica_S32_bc27__testmultiplegenomes.RAST.CDS.215 and Shewanella_baltica_S32_bc27__testmultiplegenomes.RAST.CDS.3949 and Shewanella_baltica_S32_bc27__testmultiplegenomes.RAST.CDS.203 and Shewanella_baltica_S32_bc27__testmultiplegenomes.RAST.CDS.214 and Shewanella_baltica_S32_bc27__testmultiplegenomes.RAST.CDS.228 and Shewanella_baltica_S32_bc27__testmultiplegenomes.RAST.CDS.4180 and Shewanella_baltica_S32_bc27__testmultiplegenomes.RAST.CDS.1947 and Shewanella_baltica_S32_bc27__testmultiplegenomes.RAST.CDS.1185 and Shewanella_baltica_S32_bc27__testmultiplegenomes.RAST.CDS.229 and Shewanella_baltica_S32_bc27__testmultiplegenomes.RAST.CDS.1030 and Shewanella_baltica_S32_bc27__testmultiplegenomes.RAST.CDS.207 and Shewanella_baltica_S32_bc27__testmultiplegenomes.RAST.CDS.3594 and Shewanella_baltica_S32_bc27__testmultiplegenomes.RAST.CDS.1393 and Shewanella_baltica_S32_bc27__testmultiplegenomes.RAST.CDS.1253 and Shewanella_baltica_S32_bc27__testmultiplegenomes.RAST.CDS.223 and Shewanella_baltica_S32_bc27__testmultiplegenomes.RAST.CDS.3309 and Shewanella_baltica_S32_bc27__testmultiplegenomes.RAST.CDS.217 and Shewanella_baltica_S32_bc27__testmultiplegenomes.RAST.CDS.1471 and Shewanella_baltica_S32_bc27__testmultiplegenomes.RAST.CDS.2272 and Shewanella_baltica_S32_bc27__testmultiplegenomes.RAST.CDS.230 and Shewanella_baltica_S32_bc27__testmultiplegenomes.RAST.CDS.220 and Shewanella_baltica_S32_bc27__testmultiplegenomes.RAST.CDS.233 and Shewanella_baltica_S32_bc27__testmultiplegenomes.RAST.CDS.14 and Shewanella_baltica_S32_bc27__testmultiplegenomes.RAST.CDS.13 and Shewanella_baltica_S32_bc27__testmultiplegenomes.RAST.CDS.1265 and Shewanella_baltica_S32_bc27__testmultiplegenomes.RAST.CDS.234 and Shewanella_baltica_S32_bc27__testmultiplegenomes.RAST.CDS.3425 and Shewanella_baltica_S32_bc27__testmultiplegenomes.RAST.CDS.225 and Shewanella_baltica_S32_bc27__testmultiplegenomes.RAST.CDS.224 and Shewanella_baltica_S32_bc27__testmultiplegenomes.RAST.CDS.216 and Shewanella_baltica_S32_bc27__testmultiplegenomes.RAST.CDS.211 and Shewanella_baltica_S32_bc27__testmultiplegenomes.RAST.CDS.1120 and Shewanella_baltica_S32_bc27__testmultiplegenomes.RAST.CDS.219 and Shewanella_baltica_S32_bc27__testmultiplegenomes.RAST.CDS.237 and Shewanella_baltica_S32_bc27__testmultiplegenomes.RAST.CDS.3751 and Shewanella_baltica_S32_bc27__testmultiplegenomes.RAST.CDS.3742 and Shewanella_baltica_S32_bc27__testmultiplegenomes.RAST.CDS.218 and Shewanella_baltica_S32_bc27__testmultiplegenomes.RAST.CDS.212 and Shewanella_baltica_S32_bc27__testmultiplegenomes.RAST.CDS.402 and Shewanella_baltica_S32_bc27__testmultiplegenomes.RAST.CDS.4487 and Shewanella_baltica_S32_bc27__testmultiplegenomes.RAST.CDS.2269 and Shewanella_baltica_S32_bc27__testmultiplegenomes.RAST.CDS.2270 and Shewanella_baltica_S32_bc27__testmultiplegenomes.RAST.CDS.1907 and Shewanella_baltica_S32_bc27__testmultiplegenomes.RAST.CDS.1250 and Shewanella_baltica_S32_bc27__testmultiplegenomes.RAST.CDS.3946 and Shewanella_baltica_S32_bc27__testmultiplegenomes.RAST.CDS.208 and Shewanella_baltica_S32_bc27__testmultiplegenomes.RAST.CDS.2404 and Shewanella_baltica_S32_bc27__testmultiplegenomes.RAST.CDS.2981 and Shewanella_baltica_S32_bc27__testmultiplegenomes.RAST.CDS.33 and Shewanella_baltica_S32_bc27__testmultiplegenomes.RAST.CDS.403 and Shewanella_baltica_S32_bc27__testmultiplegenomes.RAST.CDS.3740 and Shewanella_baltica_S32_bc27__testmultiplegenomes.RAST.CDS.222 and Shewanella_baltica_S32_bc27__testmultiplegenomes.RAST.CDS.235 and Shewanella_baltica_S32_bc27__testmultiplegenomes.RAST.CDS.221 and Shewanella_baltica_S32_bc27__testmultiplegenomes.RAST.CDS.2261 and Shewanella_baltica_S32_bc27__testmultiplegenomes.RAST.CDS.1123 and Shewanella_baltica_S32_bc27__testmultiplegenomes.RAST.CDS.227 and Shewanella_baltica_S32_bc27__testmultiplegenomes.RAST.CDS.2563 and Shewanella_baltica_S32_bc27__testmultiplegenomes.RAST.CDS.1732) or Shewanella_baltica_S32_bc27__testmultiplegenomes.RAST.CDS.1487 or Shewanella_baltica_S32_bc27__testmultiplegenomes.RAST.CDS.1934 or Shewanella_baltica_S32_bc27__testmultiplegenomes.RAST.CDS.200 or Shewanella_baltica_S32_bc27__testmultiplegenomes.RAST.CDS.204 | -
R_rxn13783: DNA replication | → dnarep | cytosol | - | Shewanella_baltica_S32_bc27__testmultiplegenomes.RAST.CDS.2033 or (Shewanella_baltica_S32_bc27__testmultiplegenomes.RAST.CDS.2382 and Shewanella_baltica_S32_bc27__testmultiplegenomes.RAST.CDS.1486 and Shewanella_baltica_S32_bc27__testmultiplegenomes.RAST.CDS.2819 and Shewanella_baltica_S32_bc27__testmultiplegenomes.RAST.CDS.2818 and Shewanella_baltica_S32_bc27__testmultiplegenomes.RAST.CDS.2781 and Shewanella_baltica_S32_bc27__testmultiplegenomes.RAST.CDS.1 and (Shewanella_baltica_S32_bc27__testmultiplegenomes.RAST.CDS.3851 or Shewanella_baltica_S32_bc27__testmultiplegenomes.RAST.CDS.4611) and (Shewanella_baltica_S32_bc27__testmultiplegenomes.RAST.CDS.2684 or Shewanella_baltica_S32_bc27__testmultiplegenomes.RAST.CDS.2683) and Shewanella_baltica_S32_bc27__testmultiplegenomes.RAST.CDS.2 and Shewanella_baltica_S32_bc27__testmultiplegenomes.RAST.CDS.5 and (Shewanella_baltica_S32_bc27__testmultiplegenomes.RAST.CDS.2597 or Shewanella_baltica_S32_bc27__testmultiplegenomes.RAST.CDS.2596) and Shewanella_baltica_S32_bc27__testmultiplegenomes.RAST.CDS.3948 and Shewanella_baltica_S32_bc27__testmultiplegenomes.RAST.CDS.2556 and Shewanella_baltica_S32_bc27__testmultiplegenomes.RAST.CDS.3461) or Shewanella_baltica_S32_bc27__testmultiplegenomes.RAST.CDS.1655 or Shewanella_baltica_S32_bc27__testmultiplegenomes.RAST.CDS.1266 or Shewanella_baltica_S32_bc27__testmultiplegenomes.RAST.CDS.1183 | -
R_rxn13784: RNA transcription | → rnatrans | cytosol | - | Shewanella_baltica_S32_bc27__testmultiplegenomes.RAST.CDS.4486 and (Shewanella_baltica_S32_bc27__testmultiplegenomes.RAST.CDS.2870 or Shewanella_baltica_S32_bc27__testmultiplegenomes.RAST.CDS.2871) and Shewanella_baltica_S32_bc27__testmultiplegenomes.RAST.CDS.1182 and (Shewanella_baltica_S32_bc27__testmultiplegenomes.RAST.CDS.205 or Shewanella_baltica_S32_bc27__testmultiplegenomes.RAST.CDS.206) and Shewanella_baltica_S32_bc27__testmultiplegenomes.RAST.CDS.3429 and (Shewanella_baltica_S32_bc27__testmultiplegenomes.RAST.CDS.205 or Shewanella_baltica_S32_bc27__testmultiplegenomes.RAST.CDS.206) and Shewanella_baltica_S32_bc27__testmultiplegenomes.RAST.CDS.236 and Shewanella_baltica_S32_bc27__testmultiplegenomes.RAST.CDS.1241 | -
R_rxn14023: N N dimethyl 1 4 phenylenediamine aniline NADP plus oxidoreductase | 2 NADP+ + M01341 + p-Amino-N,N-dimethylaniline ⇌ 2 H+ + 2 NADPH + Methyl yellow | cytosol | 1.7.1.6 | Shewanella_baltica_S32_bc27__testmultiplegenomes.RAST.CDS.1076 | -
R_rxn23589: RXN 13329c | Ammonium + Glyoxylate → H2O + imogly | cytosol | - | unknown gene | -
R_rxn42230 | 2 ATP + Reduced-Flavoproteins + 2 Cbi(II) ⇌ 3 H+ + 2 Inorganic triphosphate + 2 Adenosyl cobinamide + Oxidized-Flavoproteins | cytosol | 2.5.1.17 | Shewanella_baltica_S32_bc27__testmultiplegenomes.RAST.CDS.975 | -
R_rxn00104: polyphosphate kinase | ADP + Inorganic triphosphate → ATP + H+ + Diphosphate | cytosol | 2.7.4.1 | Shewanella_baltica_S32_bc27__testmultiplegenomes.RAST.CDS.1865 | -
R_rxn00106: Triphosphate phosphohydrolase | H2O + Inorganic triphosphate → 2 H+ + Phosphate + Diphosphate | cytosol | 3.6.1.1, 3.6.1.25 | Shewanella_baltica_S32_bc27__testmultiplegenomes.RAST.CDS.870 | -
R_rxn10052: adenylate kinase Inorganic triphosphate | AMP + Inorganic triphosphate → ADP + Diphosphate | cytosol | - | Shewanella_baltica_S32_bc27__testmultiplegenomes.RAST.CDS.2651 | -
R_rxn03976: reduced riboflavin NADP plus oxidoreductase | NADP+ + Reduced riboflavin ⇌ 2 H+ + Riboflavin + NADPH | cytosol | 1.5.1.30, 1.5.1.41 | Shewanella_baltica_S32_bc27__testmultiplegenomes.RAST.CDS.490 | -
R_rxn08521: reduced riboflavin NAD plus oxidoreductase | 2 H+ + Riboflavin + NADH ⇌ NAD+ + Reduced riboflavin | cytosol | 1.5.1.30, 1.5.1.41 | Shewanella_baltica_S32_bc27__testmultiplegenomes.RAST.CDS.490 | -
R_rxn06672: biotin carboxyl carrier protein carbon dioxide ligase ADP forming | ATP + Bicarbonate + Holocarboxylase (biotin covalent bound to Lys residue of apoC) → H+ + ADP + Phosphate + Apocarboxylase (Lys residue) | cytosol | 6.3.4.14 | Shewanella_baltica_S32_bc27__testmultiplegenomes.RAST.CDS.802 and Shewanella_baltica_S32_bc27__testmultiplegenomes.RAST.CDS.195 and (Shewanella_baltica_S32_bc27__testmultiplegenomes.RAST.CDS.802 or Shewanella_baltica_S32_bc27__testmultiplegenomes.RAST.CDS.495) | -
R_rxn06673: Acetyl CoA carbon dioxide ligase ADP forming | Acetyl-CoA + Apocarboxylase (Lys residue) → Malonyl CoA + Holocarboxylase (biotin covalent bound to Lys residue of apoC) | cytosol | 6.4.1.2 | Shewanella_baltica_S32_bc27__testmultiplegenomes.RAST.CDS.802 and Shewanella_baltica_S32_bc27__testmultiplegenomes.RAST.CDS.802 | -